AGORA2 Bacillus pumilus ATCC 7061: Purine synthesis
Organism: Bacillus pumilus ATCC 7061
11 reactions and 12 genes.

1. adenylsuccinate lyase, EC 4.3.2.2
   N6-(1,2-Dicarboxyethyl)-AMP <-> AMP + Fumarate  (cytosol)
   Genes: 536229.4.peg.1800

2. adenylosuccinate lyase, EC 4.3.2.2
   (S)-2-[5-Amino-1-(5-phospho-D-ribosyl)imidazole-4-carboxamido]succinate <-> 5-Amino-1-(5-Phospho-D-ribosyl)imidazole-4-carboxamide + Fumarate  (cytosol)
   Genes: 536229.4.peg.1800

3. Phosphoribosylaminoimidazolecarboxamide Formyltransferase, EC 2.1.2.3
   10-Formyltetrahydrofolate + 5-Amino-1-(5-Phospho-D-ribosyl)imidazole-4-carboxamide <-> 5-Formamido-1-(5-phospho-D-ribosyl)imidazole-4-carboxamide + 5,6,7,8-Tetrahydrofolate  (cytosol)
   Genes: 536229.4.1792_12.peg

4. IMP Cyclohydrolase, EC 2.1.2.3, 3.5.4.10
   H2O + IMP <-> 5-Formamido-1-(5-phospho-D-ribosyl)imidazole-4-carboxamide  (cytosol)
   Genes: 536229.4.1792_12.peg

5. Glutamine Phosphoribosyldiphosphate Amidotransferase, EC 2.4.2.14
   L-glutamine + H2O + 5-Phospho-alpha-D-ribose 1-diphosphate -> L-glutamate + Diphosphate + 5-Phospho-beta-D-ribosylamine  (cytosol)
   Genes: 536229.4.1795.peg

6. phosphoribosylglycinamide synthetase, EC 6.3.4.13
   ATP + Glycine + 5-Phospho-beta-D-ribosylamine -> ADP + N1-(5-Phospho-D-ribosyl)glycinamide + H+ + phosphate  (cytosol)
   Genes: 536229.4.1791.peg

7. phosphoribosylglycinamide formyltransferase, irreversible, EC 2.1.2.2
   10-Formyltetrahydrofolate + N1-(5-Phospho-D-ribosyl)glycinamide -> N2-Formyl-N1-(5-phospho-D-ribosyl)glycinamide + H+ + 5,6,7,8-Tetrahydrofolate  (cytosol)
   Genes: 536229.4.1793_3.peg

8. Phosphoribosylformylglycinamidine Synthase, EC 6.3.5.3
   ATP + N2-Formyl-N1-(5-phospho-D-ribosyl)glycinamide + L-glutamine + H2O -> ADP + 2-(Formamido)-N1-(5-phospho-D-ribosyl)acetamidine + L-glutamate + H+ + phosphate  (cytosol)
   Genes: 536229.4.1796_5.peg or 536229.4.1797_6.peg or 536229.4.1798_7.peg

9. phosphoribosylaminoimidazole synthase, EC 6.3.3.1
   ATP + 2-(Formamido)-N1-(5-phospho-D-ribosyl)acetamidine -> ADP + 5-amino-1-(5-phospho-D-ribosyl)imidazole + 2 H+ + phosphate  (cytosol)
   Genes: 536229.4.1794_8.peg

10. Phosphoribosylaminoimidazole carboxylase, EC 4.1.1.21
   5-amino-1-(5-phospho-D-ribosyl)imidazole + ATP + Bicarbonate -> 5-amino-1-(5-phospho-D-ribosyl)imidazole-4-carboxylate + ADP + H+ + phosphate  (cytosol)
   Genes: 536229.4.1801_9.peg or 536229.4.1802_22.peg

11. phosphoribosylaminoimidazolesuccinocarboxamide synthase, EC 6.3.2.6
   5-amino-1-(5-phospho-D-ribosyl)imidazole-4-carboxylate + L-aspartate + ATP -> (S)-2-[5-Amino-1-(5-phospho-D-ribosyl)imidazole-4-carboxamido]succinate + ADP + H+ + phosphate  (cytosol)
   Genes: 536229.4.1799_10.peg